P3_B1 (Mvgnu/glyclact): Membrane Lipid Metabolism
Organism: an organism or community that the file does not name
4 reactions and 9 genes.
The model file names no subsystems; reactions are grouped by the subsystem or pathway that their identifiers have in BiGG, VMH, KEGG or MetaCyc, so a group may be only a fragment of its pathway.

reaction | equation | compartment | EC | gene rule | PMID
ACACT1r: Acetyl-CoA C-acetyltransferase | 2 Acetyl-CoA <=> Acetoacetyl-CoA + CoA | cytosol | 2.3.1.9 | HABNMBOG_00772 or HABNMBOG_01841 | -
ACCOAC: Acetyl-CoA carboxylase | Acetyl-CoA + ATP + Bicarbonate => ADP + H+ + Malonyl CoA + Phosphate | cytosol | 6.4.1.2 | (HABNMBOG_00775 and HABNMBOG_01486 and HABNMBOG_01488 and HABNMBOG_01489 and HABNMBOG_01490) or (HABNMBOG_01486 and HABNMBOG_01488 and HABNMBOG_01489 and HABNMBOG_01490 and HABNMBOG_02239) | -
MCOATA: Malonyl-CoA-ACP transacylase | Acyl carrier protein + Malonyl CoA <=> CoA + Malonyl-[acyl-carrier protein] | cytosol | 2.3.1.-, 2.3.1.0, 2.3.1.39, 2.3.1.85, 2.3.1.86 | HABNMBOG_00625 | -
CTECOAI6: 3-cis-2-trans-enoyl-CoA isomerase | Tetradecenoyl-CoA (n-C14:1CoA) <=> Trans-Tetradec-2-enoyl-CoA | cytosol | 5.3.3.8 | - | -